One subsystem of backUp (SysBioChalmers/LiverCellMetabolismSimulation), a genome-scale metabolic model of Homo sapiens: 4 reactions and 3 genes.

1. HMR_1533, EC 1.3.1.72
   5alpha-cholesta-7,24-dien-3beta-ol + H+ + NADPH => lathosterol + NADP+  (cytosol)
   Genes: DHCR24

2. HMR 1557, EC 1.14.21.6
   H+ + lathosterol + NADH + O2 => 2 H2O + NAD+ + provitamin D3  (cytosol)
   Genes: SC5D

3. Cholesterol:NADP+ Delta7-Oxidoreductase, EC 1.3.1.21
   H+ + NADPH + provitamin D3 => cholesterol + NADP+  (cytosol)
   Genes: DHCR7

4. HMR_1558, EC 1.14.21.6
   H+ + lathosterol + NADPH + O2 => 2 H2O + NADP+ + provitamin D3  (cytosol)
   Genes: SC5D

Genes: DHCR24, SC5D, DHCR7

Subsystem: Cholesterol biosynthesis 2